Transport, extracellular in an organism or community that the file does not name
Subsystem of ecoli_WT_Glc (lasillje/MSC-Thermo), a genome-scale metabolic model of an organism or community that the file does not name. It holds 21 reactions.
The model file names no subsystems; reactions are grouped by the subsystem or pathway that their identifiers have in BiGG, VMH, KEGG or MetaCyc, so a group may be only a fragment of its pathway.

- 4-Aminobutanoate [extracellular space] <-> 4-Aminobutanoate [cytosol]. ABUTt2, no gene assigned.
- Acetate [cytosol] + H+ [cytosol] -> Acetate [extracellular space] + H+ [extracellular space]. Acetate reversible transport via proton symport, no gene assigned.
- asp-L [extracellular space] + H+ [extracellular space] -> asp-L [cytosol] + H+ [cytosol]. ASPt2, no gene assigned.
- Choline C5H14NO [cytosol] + H+ [extracellular space] -> Choline C5H14NO [extracellular space] + H+ [cytosol]. CHLt2r, no gene assigned.
- co2tot [extracellular space] + H+ [extracellular space] <-> co2tot [cytosol] + H+ [cytosol]. CO2 transporter via diffusion, no gene assigned.
- Formate [extracellular space] + H+ [extracellular space] <-> Formate [cytosol] + H+ [cytosol]. Formate transport via diffusion, no gene assigned.
- glc-D [extracellular space] -> glc-D [cytosol]. D-glucose transport in via proton symport, no gene assigned.
- H2O [extracellular space] <-> H2O [cytosol]. H2O transport via diffusion, no gene assigned.
- Potassium [extracellular space] + H+ [cytosol] <-> Potassium [cytosol] + H+ [extracellular space]. Potassium reversible transport  via proton symport, no gene assigned.
- lys-L [cytosol] + H+ [extracellular space] -> lys-L [extracellular space] + H+ [cytosol]. L lysine reversible transport via proton symport, no gene assigned.
- NMN C11H14N2O8P [extracellular space] + 0.893995 H+ [extracellular space] <-> NMN C11H14N2O8P [cytosol] + H+ [cytosol]. NMN permease, no gene assigned.
- O2 [extracellular space] -> O2 [cytosol]. O2 transport  diffusion, no gene assigned.
- Phosphate [extracellular space] + 1.88788 H+ [extracellular space] -> Phosphate [cytosol] + 2 H+ [cytosol]. Phosphate reversible transport via symport, no gene assigned.
- pro-L [extracellular space] <-> pro-L [cytosol]. L proline reversible transport via proton symport, no gene assigned.
- Sodium [extracellular space] + pro-L [extracellular space] + H+ [cytosol] <-> Sodium [cytosol] + pro-L [cytosol] + 1.11315 H+ [extracellular space]. Na+/Proline-L symporter, no gene assigned.
- Sodium [extracellular space] + ser-L [extracellular space] + 0.831936 H+ [cytosol] <-> Sodium [cytosol] + ser-L [cytosol] + 1.11315 H+ [extracellular space]. L-serine via sodium symport, no gene assigned.
- Sodium [extracellular space] + thr-L [extracellular space] + 0.852501 H+ [cytosol] <-> Sodium [cytosol] + thr-L [cytosol] + 1.11315 H+ [extracellular space]. L-threonine  via sodium symport, no gene assigned.
- H+ [extracellular space] + charge [extracellular space] -> H+ [cytosol] + charge [cytosol]. Proton diffusion, no gene assigned.
- NMN C11H14N2O8P [extracellular space] + H2O [cytosol] + charge [cytosol] <-> Nicotinamide [cytosol] + Alpha-D-Ribose 5-phosphate [cytosol] + 1.877 H+ [cytosol] + 0.106005 H+ [extracellular space] + charge [extracellular space]. NMN transport via NMN glycohydrolase (EC 3.2.2.14), no gene assigned.
- Ornithine [cytosol] + Putrescine [extracellular space] + H+ [cytosol] <-> Ornithine [extracellular space] + Putrescine [cytosol] + H+ [extracellular space]. Putrescine/ornithine antiporter, no gene assigned.
- Putrescine [cytosol] + 2 H+ [extracellular space] -> Putrescine [extracellular space] + 2 H+ [cytosol]. PTRCt2r, no gene assigned.